One subsystem of GCA_000018045.1 (dienerlab/2026_strain_course), a genome-scale metabolic model of an organism or community that the file does not name: 4 reactions and 10 genes.

reaction | equation | compartment | EC | gene rule | PMID
Choline:(PQQ) 1-oxidoreductase | Choline + Pyrroloquinoline-quinone → Betaine aldehyde + PQQH2 | cytosol | 1.1.99.1 | CP000822_1_2137 | -
p-cumic alcohol:NAD+ oxidoreductase | H2O + Betaine aldehyde + NAD → 2 H+ + NADH + BET | cytosol | 1.2.1.8 | CP000822_1_1206 or CP000822_1_1231 or CP000822_1_1289 or CP000822_1_1474 or CP000822_1_2136 or CP000822_1_2137 or CP000822_1_3325 or CP000822_1_3338 or CP000822_1_3857 or CP000822_1_4186 | -
p-Cumic alcohol:NADP+ oxidoreductase | H2O + Betaine aldehyde + NADP ⇌ 2 H+ + NADPH + BET | cytosol | 1.2.1.8 | CP000822_1_1206 or CP000822_1_1231 or CP000822_1_1289 or CP000822_1_1474 or CP000822_1_2136 or CP000822_1_2137 or CP000822_1_3325 or CP000822_1_3338 or CP000822_1_3857 or CP000822_1_4186 | -
Choline 1-oxidoreductase | H2O + Betaine aldehyde + Pyrroloquinoline-quinone → H+ + PQQH2 + BET | cytosol | 1.1.99.1 | CP000822_1_2137 | -

Subsystem: choline degradation I